C5-Branched dibasic acid metabolism in Thermus thermophilus (strain HB27 / ATCC BAA-163 / DSM 7039)
Subsystem of Path2Models BMID000000140556, a genome-scale metabolic model of Thermus thermophilus (strain HB27 / ATCC BAA-163 / DSM 7039). It holds 5 reactions and 9 genes.
The model assigns no subsystems; reactions are grouped by the KEGG pathway of their KEGG reaction, so a group may be only a fragment of its pathway. Arrows are two-way because the pipeline did not curate directions.

- H2O + citraconate(2-) <-> D-erythro-3-methylmalate(2-) in the intracellular. R03898 (EC 4.2.1.35), encoded by TTC0865 or TTC0866. KEGG R03898.
- NADH(2-) + CO(2) + 2-oxobutanoate <-> D-erythro-3-methylmalate(2-) + NAD(+) in the intracellular. (2R,3S)-3-methylmalate:NAD+ oxidoreductase (EC 1.1.1.85, 1.1.1.n5), encoded by TTC0867. KEGG R00994.
- H2O + citraconate(2-) <-> D-citramalate(2-) in the intracellular. (R)-2-Methylmalate hydro-lyase (EC 4.2.1.35), encoded by TTC0865 or TTC0866. KEGG R03896.
- H(+) + 2 pyruvate <-> CO(2) + 2-acetyllactate in the intracellular. pyruvate:pyruvate acetaldehydetransferase (decarboxylating) (EC 2.2.1.6, 4.1.3.18), encoded by TTC0851 or TTC0852 or MetaCyc_GCAT_862_MONOMER or MetaCyc_GCAT_863_MONOMER. KEGG R00006, R00226.
- CoA + itaconate(2-) + ATP <-> itaconyl-CoA(5-) + ADP + phosphate in the intracellular. Itaconate:CoA ligase (ADP-forming) (EC 6.2.1.5), encoded by TTC0169 or TTC0170. KEGG R02404.

Genes: TTC0865, TTC0866, TTC0867, TTC0851, TTC0852, MetaCyc_GCAT_862_MONOMER, MetaCyc_GCAT_863_MONOMER, TTC0169, TTC0170